AGORA2 Clostridium clostridioforme CM201: Arginine and proline metabolism
Organism: Clostridium clostridioforme CM201
22 reactions and 36 genes.

reaction | equation | compartment | EC | gene rule | PMID
1P4H2CBXLAH: 1-Pyrroline-4-hydroxy-2-carboxylate aminohydrolase (decyclizing) | 1-Pyrroline-4-hydroxy-2-carboxylate + H2O + H+ ⇌ 2,5-Dioxopentanoate + Ammonium | cytosol | 3.5.4.22 | g.32465.CDS.436 | -
ACOTA: acetylornithine transaminase | N(2)-acetyl-L-ornithine + 2-Oxoglutarate ⇌ 2-acetamido-5-oxopentanoate + L-glutamate | cytosol | 2.6.1.11 | 999410.3.4929_7.peg | -
GLU5K: glutamate 5-kinase | ATP + L-glutamate → ADP + L-Glutamate 5-phosphate | cytosol | 2.7.2.11 | 999410.3.3262.peg | -
G5SDr: Glutamate-5-semialdehyde dehydrogenase, reversible | L-Glutamate 5-phosphate + H+ + NADPH ⇌ L-Glutamate 5-semialdehyde + NADP+ + phosphate | cytosol | 1.2.1.41 | 999410.3.3264.peg | -
ORNTAC: ornithine transacetylase | N(2)-acetyl-L-ornithine + L-glutamate ⇌ N-acetyl-L-glutamate(2-) + Ornithine | cytosol | 2.3.1.35 | 999410.3.1859_17.peg or 999410.3.3765_17.peg or 999410.3.3923_17.peg or 999410.3.4277_17.peg or 999410.3.4692_17.peg or 999410.3.4694_17.peg | -
ACGK: acetylglutamate kinase | N-acetyl-L-glutamate(2-) + ATP → N-acetyl-L-gamma-glutamyl phosphate(3-) + ADP | cytosol | 2.7.2.8 | 999410.3.4930_2.peg or 999410.3.4931_19_1.peg | -
HYPSUCORNS: putative succinylornthine synthesis (hypothetical reaction) | Ornithine + Succinate → H2O + N2-Succinyl-L-ornithine | cytosol | - | - | -
ARGDC: arginine decarboxylase | L-arginine + H+ → agmatinium(2+) + CO2 | cytosol | 4.1.1.19 | g.32465.CDS.1106 | -
AGMT: agmatinase | agmatinium(2+) + H2O → Putrescine + Urea | cytosol | 3.5.3.11 | g.32465.CDS.604 | -
UREA: urease | H2O + 2 H+ + Urea → CO2 + 2 Ammonium | cytosol | 3.5.1.5 | - | -
CBMK: Carbamate kinase | ATP + CO2 + Ammonium → ADP + Carbamoyl phosphate + 2 H+ | cytosol | - | g.32465.CDS.3618 or g.32465.CDS.468 | -
ACOCT: N-acetylornithine carbamoyltransferase | N(2)-acetyl-L-ornithine + Carbamoyl phosphate → N-Acetyl-L-citrulline + phosphate | cytosol | 2.1.3.9 | 999410.3.peg.2751 or 999410.3.peg.3764 | -
EHGLAT: L-Erythro-4-Hydroxyglutamate:2-Oxoglutarate Aminotransferase | 2-Oxoglutarate + erythro-4-hydroxy-L-glutamate(1-) → 4-hydroxy-2-oxoglutarate(2-) + L-glutamate | cytosol | 2.6.1.1 | g.32465.CDS.2788 or g.32465.CDS.1704 or g.32465.CDS.2585 or g.32465.CDS.4193 or g.32465.CDS.4096 or g.32465.CDS.1962 or g.32465.CDS.2224 or g.32465.CDS.4723 or g.32465.CDS.635 | -
DDPGA: 2-dehydro-3-deoxy-phosphogluconate aldolase | 4-hydroxy-2-oxoglutarate(2-) ⇌ glyoxylate + Pyruvate | cytosol | 4.1.2.14 | ((g.32465.CDS.4417 or g.32465.CDS.2198) and (g.32465.CDS.4417 or g.32465.CDS.2198)) or (g.32465.CDS.2198 or g.32465.CDS.4417) | -
GGGABADr: gamma-glutamyl-gamma aminobutyric acid dehydrogenase | gamma-glutamyl-gamma-butyraldehyde + H2O + NADP+ ⇌ gamma-glutamyl-gamma aminobutyric acid + 2 H+ + NADPH | cytosol | 1.2.1.- | g.32465.CDS.5715 | -
GGGABARr: Gamma-glutamyl-gamma aminobutyric acid dehydrogenase, NAD | gamma-glutamyl-gamma-butyraldehyde + H2O + NAD+ ⇌ gamma-glutamyl-gamma aminobutyric acid + 2 H+ + NADH | cytosol | 1.2.1.- | g.32465.CDS.5715 | -
MTAN: methylthioadenosine nucleosidase | 5-Methylthioadenosine + H2O → 5-Methylthio-D-ribose + Adenine | cytosol | 3.2.2.16 | (g.32465.CDS.5684 or g.32465.CDS.1009) and (g.32465.CDS.1009 or g.32465.CDS.5684) | -
MTRK: 5-methylthioribose kinase | 5-Methylthio-D-ribose + ATP → 5-Methylthio-5-deoxy-D-ribose 1-phosphate + ADP + H+ | cytosol | 2.7.1.100 | g.32465.CDS.1171 | -
MTRI: 5-Methylthioribose-1-Phosphate Isomerase | 5-Methylthio-5-deoxy-D-ribose 1-phosphate ⇌ 5-Methylthio-5-deoxy-D-ribulose 1-phosphate | cytosol | 5.3.1.23 | g.32465.CDS.1173 | -
P5CRyr: L-ProlineNADP+ 5-oxidoreductase | NADP+ + L-proline ⇌ 1-Pyrroline-5-carboxylate + 2 H+ + NADPH | cytosol | 1.5.1.2 | 999410.3.peg.508 | -
PRO1x: L-ProlineNAD+ 5-Oxidoreductase | NAD+ + L-proline → 1-Pyrroline-5-carboxylate + 2 H+ + NADH | cytosol | 1.5.1.2, 1.5.99.8 | g.32465.CDS.4 | -
SUCCITRDSs: N-succinyl-L-citrulline desuccinylase (spontaneous) | H2O + N-succinyl-L-citrulline → L-citrulline + H+ + Succinate | cytosol | - | - | -